One subsystem of I46 (AGStecher/OMM12-Resource), a genome-scale metabolic model of [Clostridium] innocuum: 11 reactions and 9 genes.

reaction | equation | compartment | EC | gene rule | PMID
1-(5-phospho-D-ribosyl)-ATP:diphosphate phospho-alpha-D-ribosyl-transferase | ATP + PRPP → PPi + H+ + Phosphoribosyl-ATP | cytosol | 2.4.2.17 | QQR27370_1 | -
Phosphoribosyl-ATP pyrophosphohydrolase | H2O + Phosphoribosyl-ATP → PPi + 2 H+ + Phosphoribosyl-AMP | cytosol | 3.6.1.31 | - | -
1-(5-phospho-D-ribosyl)-AMP 1,6-hydrolase | H2O + Phosphoribosyl-AMP ⇌ phosphoribosylformiminoaicar-phosphate | cytosol | 3.5.4.19 | - | -
N-(5'-Phospho-D-ribosylformimino)-5-amino-1- (5''-phospho-D-ribosyl)-4-imidazolecarboxamide ketol-isomerase | H+ + phosphoribosylformiminoaicar-phosphate ⇌ phosphoribulosylformimino-AICAR-phosphate | cytosol | 5.3.1.16 | QQR27365_1 | -
Imidazole-glycerol-3-phosphate synthase | 2 H+ + L-Glutamate + D-erythro-imidazol-glycerol-phosphate + AICAR ⇌ L-Glutamine + phosphoribulosylformimino-AICAR-phosphate | cytosol | 4.3.2.10 | QQR27364_1 | -
L-Histidinol-phosphate phosphohydrolase | H2O + L-histidinol-phosphate → Phosphate + L-Histidinol | cytosol | 3.1.3.15 | QQR25046_1 or QQR27133_1 or QQR28256_1 | -
L-Histidinol:NAD+ oxidoreductase | H2O + 2 NAD + L-Histidinol → 3 H+ + 2 NADH + L-Histidine | cytosol | 1.1.1.23 | QQR27369_1 | -
L-Histidinol:NAD+ oxidoreductase | NAD + L-Histidinol ⇌ H+ + NADH + L-Histidinal | cytosol | 1.1.1.23 | QQR27369_1 | -
L-Histidinal:NAD+ oxidoreductase | H2O + NAD + L-Histidinal → 2 H+ + NADH + L-Histidine | cytosol | 1.1.1.23 | QQR27369_1 | -
5-Amino-2-oxopentanoate:2-oxoglutarate aminotransferase | 2-Oxoglutarate + L-histidinol-phosphate ⇌ L-Glutamate + imidazole acetol-phosphate | cytosol | 2.6.1.9 | QQR27368_1 | -
D-erythro-1-(Imidazol-4-yl)glycerol 3-phosphate hydro-lyase | D-erythro-imidazol-glycerol-phosphate → H2O + imidazole acetol-phosphate | cytosol | 4.2.1.19 | QQR27367_1 | -

Genes: QQR27370_1, QQR27369_1, QQR25046_1, QQR27133_1, QQR28256_1, QQR27368_1, QQR27367_1, QQR27364_1, QQR27365_1

Subsystem: L-histidine biosynthesis